One subsystem of Gut microbiome atlas model msp_0475, a genome-scale metabolic model of Prevotella sp. CAG:891 (metagenomic species pangenome msp_0475): 8 reactions.
The model file names no subsystems; reactions are grouped by the subsystem or pathway that their identifiers have in BiGG, VMH, KEGG or MetaCyc, so a group may be only a fragment of its pathway.

1. UDP-N-acetylmuramoyl-L-alanyl-D-glutamyl-L-lysine:alanyl-D-alanine, EC 6.3.2.10
   ATP + Ala-Ala + UDP-N-acetylmuramoyl-L-alanyl-D-glutamyl-L-lysine -> ADP + Phosphate + H+ + UDP-N-acetylmuramoyl-L-alanyl-D-glutamyl-L-lysyl-D-alanyl-D-alanine  (cytosol)

2. UDP-N-acetylmuramoyl-L-alanyl-D-glutamyl-L-lysine:alanyl-D-alanine, EC 6.3.2.10
   ATP + Ala-Ala + UDP-N-acetylmuramoyl-L-alanyl-gamma-D-glutamyl-L-lysine -> ADP + Phosphate + H+ + UDPMurAc(oyl-L-Ala-D-gamma-Glu-L-Lys-D-Ala-D-Ala)  (cytosol)

3. UDPMurAc(oyl-L-Ala-D-gamma-Glu-L-Lys-D-Ala-D-Ala):undecaprenyl-, EC 2.7.8.13
   Undecaprenylphosphate + UDPMurAc(oyl-L-Ala-D-gamma-Glu-L-Lys-D-Ala-D-Ala) <-> UMP + MurAc(oyl-L-Ala-D-gamma-Glu-L-Lys-D-Ala-D-Ala)-diphospho- undecaprenol  (cytosol)

4. UDPMurAc(oyl-L-Ala-D-gamma-Glu-L-Lys-D-Ala-D-Ala):undecaprenyl-, EC 2.7.8.13
   Undecaprenylphosphate + UDP-N-acetylmuramoyl-L-alanyl-D-glutamyl-6-carboxy-L-lysyl-D-alanyl- D-alanine <-> UMP + Undecaprenyl-diphospho-N-acetylmuramoyl-L-alanyl-D-glutamyl-meso-2-6-diaminopimeloyl-D-alanyl-D-alanine  (cytosol)

5. UDP-N-acetylglucosamine-N-acetylmuramyl-(pentapeptide)pyrophosphoryl-undecaprenol N-acetylglucosamine transferase, EC 2.4.1.227
   UDP-N-acetylglucosamine + Undecaprenyl-diphospho-N-acetylmuramoyl-L-alanyl-D-glutamyl-meso-2-6-diaminopimeloyl-D-alanyl-D-alanine <-> UDP + Undecaprenyl-diphospho-N-acetylmuramoyl--N-acetylglucosamine-L-ala-D-glu-meso-2-6-diaminopimeloyl-D-ala-D-ala  (cytosol)

6. UDP-N-acetylglucosamine-N-acetylmuramyl-(pentapeptide)pyrophosphoryl-undecaprenol N-acetylglucosamine transferase, EC 2.4.1.227
   UDP-N-acetylglucosamine + MurAc(oyl-L-Ala-D-gamma-Glu-L-Lys-D-Ala-D-Ala)-diphospho- undecaprenol <-> UDP + Undecaprenyl-diphospho-N-acetylmuramoyl-(N-acetylglucosamine)-L-alanyl-gamma-D-glutamyl-L-lysyl-D-alanyl-D-alanine  (cytosol)

7. Undecaprenyl-diphospho-N-acetylmuramoyl-(N-acetylglucosamine)-, EC 6.3.1.2
   ATP + NH3 + Undecaprenyl-diphospho-N-acetylmuramoyl-(N-acetylglucosamine)-L-alanyl-gamma-D-glutamyl-L-lysyl-D-alanyl-D-alanine -> ADP + Phosphate + H+ + Undecaprenyl-diphospho-N-acetylmuramoyl-(N-acetylglucosamine)-L-alanyl-D-isoglutaminyl-L-lysyl-D-alanyl-D-alanine  (cytosol)

8. Undecaprenyl-diphosphate phosphohydrolase, EC 3.6.1.27
   H2O + Bactoprenyl diphosphate -> Phosphate + H+ + Undecaprenylphosphate  (cytosol)

Subsystem: Peptidoglycan biosynthesis